Pathway: Metabolic pathways - eko (part 7 of 10)
KEGG pathway eko01100
Organism: eko
Genes are placed on KEGG's reference pathway by orthology. The organism may not use every step.

## Further reactions
  L-Glutamate <=> D-Glutamate (R00260, EC 5.1.1.3). Catalysed by glutamate racemase: EKO11_4345.
  2-Oxoglutarate <=> L-Glutamate. 2 L-Glutamate + NADP+ <=> L-Glutamine + 2-Oxoglutarate + NADPH + H+ (R00114, EC 1.4.1.13). Catalysed by glutamate synthase (NADPH) large chain: EKO11_0506; glutamate synthase (NADPH) small chain: EKO11_0505.
  L-Glutamate <=> (S)-1-Pyrroline-5-carboxylate. (S)-1-Pyrroline-5-carboxylate + NAD+ + 2 H2O <=> L-Glutamate + NADH + H+ (R00707, EC 1.2.1.88). Catalysed by RHH-type transcriptional regulator, proline utilization regulon repressor / proline dehydrogenase / delta 1-pyrroline-5-carboxylate dehydrogenase: EKO11_2816.
  Glyoxylate <=> 2-Hydroxy-3-oxopropanoate. 2 Glyoxylate <=> 2-Hydroxy-3-oxopropanoate + CO2 (R00013, EC 4.1.1.47). Catalysed by tartronate-semialdehyde synthase: EKO11_3339.
  2-Hydroxy-3-oxopropanoate <=> 2-Dehydro-3-deoxy-D-glucarate. 2-Hydroxy-3-oxopropanoate + Pyruvate <=> 2-Dehydro-3-deoxy-D-glucarate (R03277, EC 4.1.2.20). Catalysed by 2-dehydro-3-deoxyglucarate aldolase: EKO11_0593.
  Glyoxylate <=> Glycolate. Glycolate + NADP+ <=> Glyoxylate + NADPH + H+ (R00465, EC 1.1.1.79). Catalysed by glyoxylate/hydroxypyruvate/2-ketogluconate reductase: EKO11_0175; glyoxylate/hydroxypyruvate reductase: EKO11_2800.
  (4R)-4-Hydroxy-2-oxoglutarate <=> L-erythro-4-Hydroxyglutamate. L-erythro-4-Hydroxyglutamate + 2-Oxoglutarate <=> (4R)-4-Hydroxy-2-oxoglutarate + L-Glutamate (R05052, EC 2.6.1.1). Catalysed by aspartate aminotransferase: EKO11_2902.
  L-erythro-4-Hydroxyglutamate <=> L-1-Pyrroline-3-hydroxy-5-carboxylate. L-1-Pyrroline-3-hydroxy-5-carboxylate + NAD+ + 2 H2O <=> L-erythro-4-Hydroxyglutamate + NADH + H+ (R04444, EC 1.2.1.88). Catalysed by RHH-type transcriptional regulator, proline utilization regulon repressor / proline dehydrogenase / delta 1-pyrroline-5-carboxylate dehydrogenase: EKO11_2816.
  L-erythro-4-Hydroxyglutamate <=> L-1-Pyrroline-3-hydroxy-5-carboxylate. L-1-Pyrroline-3-hydroxy-5-carboxylate + NADP+ + 2 H2O <=> L-erythro-4-Hydroxyglutamate + NADPH + H+ (R04445, EC 1.2.1.88). Catalysed by RHH-type transcriptional regulator, proline utilization regulon repressor / proline dehydrogenase / delta 1-pyrroline-5-carboxylate dehydrogenase: EKO11_2816.
  L-erythro-4-Hydroxyglutamate <=> L-4-Hydroxyglutamate semialdehyde. L-erythro-4-Hydroxyglutamate + NADH + H+ <=> L-4-Hydroxyglutamate semialdehyde + NAD+ + H2O (R05051, EC 1.2.1.88). Catalysed by RHH-type transcriptional regulator, proline utilization regulon repressor / proline dehydrogenase / delta 1-pyrroline-5-carboxylate dehydrogenase: EKO11_2816.
  Glyoxylate <=> Glycolate. Glycolate + Acceptor <=> Glyoxylate + Reduced acceptor (R00476, EC 1.1.99.14). Catalysed by glycolate dehydrogenase FAD-linked subunit: EKO11_0741; glycolate dehydrogenase FAD-binding subunit: EKO11_0742; glycolate dehydrogenase iron-sulfur subunit: EKO11_0743.
  Glycolaldehyde <=> Glycolate. Glycolaldehyde + NAD+ + H2O <=> Glycolate + NADH + H+ (R01333, EC 1.2.1.21). Catalysed by lactaldehyde dehydrogenase / glycolaldehyde dehydrogenase: EKO11_2403.
  Pyridoxine <=> Pyridoxine phosphate. ATP + Pyridoxine <=> ADP + Pyridoxine phosphate (R01909, EC 2.7.1.35). Catalysed by pyridoxine kinase: EKO11_1310, EKO11_2138.
  Hydroxypyruvate <=> 2-Hydroxy-3-oxopropanoate (R01394, EC 5.3.1.22). Catalysed by hydroxypyruvate isomerase: EKO11_3338.
  Glycine <=> L-2-Amino-3-oxobutanoic acid. Acetyl-CoA + Glycine <=> CoA + L-2-Amino-3-oxobutanoic acid (R00371, EC 2.3.1.29). Catalysed by glycine C-acetyltransferase: EKO11_0103.
  Glycine <=> L-Threonine. L-Threonine <=> Glycine + Acetaldehyde (R00751, EC 4.1.2.48). Catalysed by threonine aldolase: EKO11_2966.
  L-Threonine <=> L-2-Amino-3-oxobutanoic acid. L-Threonine + NAD+ <=> L-2-Amino-3-oxobutanoic acid + NADH + H+ (R01465, EC 1.1.1.103). Catalysed by threonine 3-dehydrogenase: EKO11_0104.
  Ammonia <=> Hydroxylamine. Ammonia + NAD+ + H2O <=> Hydroxylamine + NADH + H+ (R00143, EC 1.7.99.1). Catalysed by hydroxylamine reductase: EKO11_2963.
  Ammonia <=> Carbamoyl phosphate. ATP + Ammonia + HCO3- <=> ADP + Carbamoyl phosphate + H2O (R00150, EC 2.7.2.2). Catalysed by carbamate kinase: EKO11_0857, EKO11_3326, EKO11_3522.
  Carbamoyl phosphate + Oxamate <=> Oxalureate. Carbamoyl phosphate + Oxamate <=> Orthophosphate + Oxalureate (R02937, EC 2.1.3.5). Catalysed by oxamate carbamoyltransferase subunit AllF: EKO11_3329.
  Pyruvate <=> (S)-Lactate. (S)-Lactate + 2 Ferricytochrome c <=> Pyruvate + 2 Ferrocytochrome c + 2 H+ (R00196, EC 1.1.2.3). Catalysed by L-lactate dehydrogenase (cytochrome): EKO11_0115.
  Acetate <=> Acetyl adenylate. ATP + Acetate <=> Diphosphate + Acetyl adenylate (R00316, EC 6.2.1.1). Catalysed by acetyl-CoA synthetase: EKO11_4251.
  Acetyl adenylate <=> Acetyl-CoA. Acetyl adenylate + CoA <=> AMP + Acetyl-CoA (R00236, EC 6.2.1.1). Catalysed by acetyl-CoA synthetase: EKO11_4251.
  Acetaldehyde <=> Acetate. Acetaldehyde + NADP+ + H2O <=> Acetate + NADPH + H+ (R00711, EC 1.2.1.-). Catalysed by aldehyde dehydrogenase: EKO11_0137.
  Methylphosphonate <=> alpha-D-Ribose 1-methylphosphonate 5-triphosphate. ATP + Methylphosphonate <=> alpha-D-Ribose 1-methylphosphonate 5-triphosphate + Adenine (R10185, EC 2.7.8.37). Catalysed by alpha-D-ribose 1-methylphosphonate 5-triphosphate synthase subunit PhnL: EKO11_4222; alpha-D-ribose 1-methylphosphonate 5-triphosphate synthase subunit PhnI: EKO11_4219; alpha-D-ribose 1-methylphosphonate 5-triphosphate synthase subunit PhnH: EKO11_4218; alpha-D-ribose 1-methylphosphonate 5-triphosphate synthase subunit PhnG: EKO11_4217.
  alpha-D-Ribose 1-methylphosphonate 5-triphosphate <=> alpha-D-Ribose 1-methylphosphonate 5-phosphate. alpha-D-Ribose 1-methylphosphonate 5-triphosphate + H2O <=> alpha-D-Ribose 1-methylphosphonate 5-phosphate + Diphosphate (R10186, EC 3.6.1.63). Catalysed by alpha-D-ribose 1-methylphosphonate 5-triphosphate diphosphatase: EKO11_4223.
  alpha-D-Ribose 1-methylphosphonate 5-phosphate <=> alpha-D-Ribose 1,2-cyclic phosphate 5-phosphate. alpha-D-Ribose 1-methylphosphonate 5-phosphate + S-Adenosyl-L-methionine + Reduced acceptor <=> alpha-D-Ribose 1,2-cyclic phosphate 5-phosphate + Methane + L-Methionine + 5'-Deoxyadenosine + Acceptor (R10204, EC 4.7.1.1). Catalysed by alpha-D-ribose 1-methylphosphonate 5-phosphate C-P lyase: EKO11_4220.
  alpha-D-Ribose 1,2-cyclic phosphate 5-phosphate <=> D-Ribose 1,5-bisphosphate. alpha-D-Ribose 1,2-cyclic phosphate 5-phosphate + H2O <=> D-Ribose 1,5-bisphosphate (R10205, EC 3.1.4.55). Catalysed by phosphoribosyl 1,2-cyclic phosphate phosphodiesterase: EKO11_4226.
  D-Ribose 1,5-bisphosphate <=> 5-Phospho-alpha-D-ribose 1-diphosphate. D-Ribose 1,5-bisphosphate + ATP <=> 5-Phospho-alpha-D-ribose 1-diphosphate + ADP (R06836, EC 2.7.4.23). Catalysed by ribose 1,5-bisphosphokinase: EKO11_4224.
  (R)-Lactate <=> Methylglyoxal. (R)-Lactate <=> Methylglyoxal + H2O (R09796, EC 4.2.1.130). Catalysed by D-lactate dehydratase / protein deglycase: EKO11_1809.
  Methylglyoxal <=> Pyruvate. Methylglyoxal + NAD+ + H2O <=> Pyruvate + NADH + H+ (R00203, EC 1.2.1.22). Catalysed by lactaldehyde dehydrogenase / glycolaldehyde dehydrogenase: EKO11_2403.
  Acetyl phosphate <=> Acetate. Acetyl phosphate + H2O <=> Acetate + Orthophosphate (R00317, EC 3.6.1.7). Catalysed by acylphosphatase: EKO11_2862.
  Pyruvate <=> Acetyl-CoA. Acetyl-CoA + Formate <=> CoA + Pyruvate (R00212, EC 2.3.1.54). Catalysed by formate C-acetyltransferase: EKO11_0603, EKO11_2934.
  Pyruvate <=> (R)-Lactate. (R)-Lactate + NAD+ <=> Pyruvate + NADH + H+ (R00704, EC 1.1.1.28). Catalysed by D-lactate dehydrogenase (quinone): EKO11_1621; D-lactate dehydrogenase: EKO11_2433.
  Pyruvate <=> L-Cysteine. L-Cysteine + H2O <=> Hydrogen sulfide + Pyruvate + Ammonia (R00782, EC 4.4.1.13). Catalysed by cysteine-S-conjugate beta-lyase: EKO11_0707; cysteine-S-conjugate beta-lyase: EKO11_2154.
  L-Cystine <=> Thiocysteine. L-Cystine + H2O <=> Pyruvate + Ammonia + Thiocysteine (R02408, EC 4.4.1.13). Catalysed by cysteine-S-conjugate beta-lyase: EKO11_0707; cysteine-S-conjugate beta-lyase: EKO11_2154.
  L-Cysteate <=> 3-Sulfopyruvate. L-Cysteate + 2-Oxoglutarate <=> 3-Sulfopyruvate + L-Glutamate (R02433, EC 2.6.1.1). Catalysed by aspartate aminotransferase: EKO11_2902.
  D-Alanine <=> D-Alanyl-D-alanine. ATP + 2 D-Alanine <=> ADP + Orthophosphate + D-Alanyl-D-alanine (R01150, EC 6.3.2.4). Catalysed by D-alanine-D-alanine ligase: EKO11_3467, EKO11_3822.
  Pyruvate <=> Mercaptopyruvate. Mercaptopyruvate + Thioredoxin <=> Hydrogen sulfide + Pyruvate + Thioredoxin disulfide (R03105, EC 2.8.1.2). Catalysed by thiosulfate/3-mercaptopyruvate sulfurtransferase: EKO11_1212.
  L-Cysteine <=> D-Cysteine (R00903, EC 5.1.1.10). Catalysed by amino-acid racemase: EKO11_0900.
  D-Cysteine <=> Pyruvate. D-Cysteine + H2O <=> Hydrogen sulfide + Ammonia + Pyruvate (R01874, EC 4.4.1.15). Catalysed by D-cysteine desulfhydrase: EKO11_1855.
  Pyruvate <=> Acetate. Pyruvate + Ubiquinone + H2O <=> Acetate + Ubiquinol + CO2 (R03145, EC 1.2.5.1). Catalysed by pyruvate dehydrogenase (quinone): EKO11_2965.
  3-Sulfinylpyruvate <=> 3-Sulfino-L-alanine. 3-Sulfino-L-alanine + 2-Oxoglutarate <=> 3-Sulfinylpyruvate + L-Glutamate (R02619, EC 2.6.1.1). Catalysed by aspartate aminotransferase: EKO11_2902.
  L-Cysteine + [Enzyme]-cysteine <=> [Enzyme]-S-sulfanylcysteine. [Enzyme]-cysteine + L-Cysteine <=> [Enzyme]-S-sulfanylcysteine + L-Alanine (R07460, EC 2.8.1.7). Catalysed by cysteine desulfurase: EKO11_1203.
  3-Sulfino-L-alanine <=> Hypotaurine. 3-Sulfino-L-alanine <=> Hypotaurine + CO2 (R02466, EC 4.1.1.15). Catalysed by glutamate decarboxylase: EKO11_0222, EKO11_2326.
  Taurine <=> L-Cysteate. L-Cysteate <=> Taurine + CO2 (R01682, EC 4.1.1.15). Catalysed by glutamate decarboxylase: EKO11_0222, EKO11_2326.
  Pyruvate <=> (R)-Lactate. (R)-Lactate + Quinone <=> Pyruvate + Hydroquinone (R11591, EC 1.1.5.12). Catalysed by D-lactate dehydrogenase (quinone): EKO11_1621.
  Mercaptopyruvate <=> L-Cysteine. L-Cysteine + 2-Oxoglutarate <=> Mercaptopyruvate + Glutamate (R00896, EC 2.6.1.1). Catalysed by aspartate aminotransferase: EKO11_2902.
  Methylglyoxal <=> Hydroxyacetone. Methylglyoxal + NADPH + H+ <=> Hydroxyacetone + NADP+ (R02528, EC 1.1.1.-). Catalysed by NADP-dependent alcohol dehydrogenase: EKO11_0704.
  Methylglyoxal <=> Hydroxyacetone. Methylglyoxal + NADH + H+ <=> Hydroxyacetone + NAD+ (R10718, EC 1.1.1.-). Catalysed by methylglyoxal reductase: EKO11_2004.
  Phosphoenolpyruvate <=> Pyruvate. Nucleoside triphosphate + Pyruvate <=> NDP + Phosphoenolpyruvate (R02320, EC 2.7.1.40). Catalysed by pyruvate kinase: EKO11_1915, EKO11_2099.
  Oxaloacetate <=> L-Aspartate. L-Aspartate + H2O + Oxygen <=> Oxaloacetate + Ammonia + Hydrogen peroxide (R00357, EC 1.4.3.16). Catalysed by L-aspartate oxidase: EKO11_1159.
  2-Oxoglutarate <=> Succinyl-CoA. 2-Oxoglutarate + CoA + NAD+ <=> Succinyl-CoA + CO2 + NADH + H+ (R08549, EC 1.2.1.105). Catalysed by 2-oxoglutarate dehydrogenase E1 component: EKO11_3154; dihydrolipoyl dehydrogenase: EKO11_3800; 2-oxoglutarate dehydrogenase E2 component (dihydrolipoamide succinyltransferase): EKO11_3153.
  D-Glutamate <=> D-Glutamine. D-Glutamine + H2O <=> D-Glutamate + Ammonia (R01579, EC 3.5.1.2). Catalysed by glutaminase: EKO11_2292, EKO11_3362.
  L-Glutamine <=> D-Glutamine (R00579, EC 5.1.1.10). Catalysed by amino-acid racemase: EKO11_0900.
  Succinate semialdehyde <=> 2,4-Dihydroxyhept-2-enedioate. Succinate semialdehyde + Pyruvate <=> 2,4-Dihydroxyhept-2-enedioate (R01647, EC 4.1.2.52). Catalysed by 4-hydroxy-2-oxoheptanedioate aldolase: EKO11_3965.
  4-Hydroxybutanoic acid <=> Succinate semialdehyde. 4-Hydroxybutanoic acid + NAD+ <=> Succinate semialdehyde + NADH + H+ (R01644, EC 1.1.1.61). Catalysed by 4-hydroxybutyrate dehydrogenase / sulfolactaldehyde 3-reductase: EKO11_4480.
  2-Hydroxy-2,4-pentadienoate <=> 2-Hydroxy-6-oxonona-2,4-diene-1,9-dioate. 2-Hydroxy-2,4-pentadienoate + Succinate <=> 2-Hydroxy-6-oxonona-2,4-diene-1,9-dioate + H2O (R02603, EC 3.7.1.14). Catalysed by 2-hydroxy-6-oxonona-2,4-dienedioate hydrolase: EKO11_3493.
  2-Methylprop-2-enoyl-CoA <=> (S)-3-Hydroxyisobutyryl-CoA. 2-Methylprop-2-enoyl-CoA + H2O <=> (S)-3-Hydroxyisobutyryl-CoA (R04224, EC 4.2.1.17). Catalysed by enoyl-CoA hydratase: EKO11_2420; 3-hydroxyacyl-CoA dehydrogenase / enoyl-CoA hydratase / 3-hydroxybutyryl-CoA epimerase: EKO11_1425; 3-hydroxyacyl-CoA dehydrogenase / enoyl-CoA hydratase / 3-hydroxybutyryl-CoA epimerase / enoyl-CoA isomerase: EKO11_4513.
  (S)-Methylmalonate semialdehyde <=> L-3-Aminoisobutanoate. L-3-Aminoisobutanoate + 2-Oxoglutarate <=> (S)-Methylmalonate semialdehyde + L-Glutamate (R04188, EC 2.6.1.22). Catalysed by 4-aminobutyrate aminotransferase / (S)-3-amino-2-methylpropionate transaminase / 5-aminovalerate transaminase: EKO11_1109.
  (9Z,12Z,15Z)-Octadecatrienoic acid <=> Phosphatidylcholine. Phosphatidylcholine + H2O <=> 1-Acyl-sn-glycero-3-phosphocholine + (9Z,12Z,15Z)-Octadecatrienoic acid (R07859, EC 3.1.1.4). Catalysed by phospholipase A1/A2: EKO11_4536.
  (9Z,12Z,15Z)-Octadecatrienoic acid <=> Phosphatidylcholine. Phosphatidylcholine + H2O <=> 2-Acyl-sn-glycero-3-phosphocholine + (9Z,12Z,15Z)-Octadecatrienoic acid (R07860, EC 3.1.1.32). Catalysed by phospholipase A1/A2: EKO11_4536.
  D-Phenylalanine <=> Phenylpyruvate. D-Phenylalanine + H2O + Quinone <=> Phenylpyruvate + Ammonia + Hydroquinone (R01374, EC 1.4.5.1). Catalysed by D-amino-acid dehydrogenase: EKO11_2667.
  Phenylacetic acid <=> Phenylacetaldehyde. Phenylacetaldehyde + NAD+ + H2O <=> Phenylacetic acid + NADH + H+ (R02536, EC 1.2.1.39). Catalysed by phenylacetaldehyde dehydrogenase: EKO11_2428.
  L-Phenylalanine <=> N-Acetyl-L-phenylalanine. Acetyl-CoA + L-Phenylalanine <=> CoA + N-Acetyl-L-phenylalanine (R00693, EC 2.3.1.53). Catalysed by L-phenylalanine/L-methionine N-acetyltransferase: EKO11_0301.
  L-Phenylalanine <=> 2-Phenylacetamide. L-Phenylalanine + Oxygen <=> 2-Phenylacetamide + CO2 (R00698, EC 1.11.1.21). Catalysed by catalase-peroxidase: EKO11_4369.
  4-Hydroxyphenylacetaldehyde <=> 4-Hydroxyphenylacetate. 4-Hydroxyphenylacetaldehyde + NAD+ + H2O <=> 4-Hydroxyphenylacetate + NADH + H+ (R02695, EC 1.2.1.39). Catalysed by phenylacetaldehyde dehydrogenase: EKO11_2428.
  4-Hydroxyphenylacetate <=> 3,4-Dihydroxyphenylacetate. 4-Hydroxyphenylacetate + Oxygen + NADH + H+ <=> 3,4-Dihydroxyphenylacetate + NAD+ + H2O (R02698, EC 1.14.14.9). Catalysed by 4-hydroxyphenylacetate 3-monooxygenase: EKO11_3968; flavin reductase (NADH): EKO11_3969.
  Mandelonitrile <=> Prunasin. Prunasin + H2O <=> Mandelonitrile + D-Glucose (R02558, EC 3.2.1.21). Catalysed by beta-glucosidase: EKO11_1622.
  Prunasin <=> Amygdalin. Prunasin + D-Glucose <=> Amygdalin + H2O (R02985, EC 3.2.1.21). Catalysed by beta-glucosidase: EKO11_1622.
  Quercetin <=> Isoquercitrin. Isoquercitrin + H2O <=> Quercetin + beta-D-Glucose (R13065, EC 3.2.1.21). Catalysed by beta-glucosidase: EKO11_1622.
  4-Coumaryl alcohol <=> p-Hydroxyphenyl lignin (R04007, EC 1.11.1.21). Catalysed by catalase-peroxidase: EKO11_4369.
  Coniferyl alcohol <=> Guaiacyl lignin (R02596, EC 1.11.1.21). Catalysed by catalase-peroxidase: EKO11_4369.
  Sinapyl alcohol <=> Syringyl lignin (R03919, EC 1.11.1.21). Catalysed by catalase-peroxidase: EKO11_4369.
  Itaconate <=> Itaconyl-CoA. ATP + Itaconate + CoA <=> ADP + Orthophosphate + Itaconyl-CoA (R02404, EC 6.2.1.5). Catalysed by succinyl-CoA synthetase alpha subunit: EKO11_3151; succinyl-CoA synthetase beta subunit: EKO11_3152.
  Glycerone phosphate <=> Methylglyoxal. Glycerone phosphate <=> Methylglyoxal + Orthophosphate (R01016, EC 4.2.3.3). Catalysed by methylglyoxal synthase: EKO11_2867.
  D-Ribulose 5-phosphate <=> D-Ribulose. ATP + D-Ribulose <=> ADP + D-Ribulose 5-phosphate (R01526, EC 2.7.1.16). Catalysed by L-ribulokinase: EKO11_3851.
  GTP <=> GMP. GTP + H2O <=> GMP + Diphosphate (R00426, EC 3.6.1.9). Catalysed by nucleoside triphosphate diphosphatase: EKO11_0987.
  GTP <=> Guanosine 3'-diphosphate 5'-triphosphate. ATP + GTP <=> AMP + Guanosine 3'-diphosphate 5'-triphosphate (R00429, EC 2.7.6.5). Catalysed by GTP pyrophosphokinase: EKO11_0984; GTP diphosphokinase / guanosine-3',5'-bis(diphosphate) 3'-diphosphatase: EKO11_0073.
  Guanosine 3'-diphosphate 5'-triphosphate <=> Guanosine 3',5'-bis(diphosphate). Guanosine 3'-diphosphate 5'-triphosphate + H2O <=> Guanosine 3',5'-bis(diphosphate) + Orthophosphate (R03409, EC 3.6.1.11, 3.6.1.40). Catalysed by exopolyphosphatase / guanosine-5'-triphosphate,3'-diphosphate pyrophosphatase: EKO11_1232, EKO11_4578.
  Guanosine 3',5'-bis(diphosphate) <=> GDP. Guanosine 3',5'-bis(diphosphate) + H2O <=> GDP + Diphosphate (R00336, EC 3.1.7.2). Catalysed by GTP diphosphokinase / guanosine-3',5'-bis(diphosphate) 3'-diphosphatase: EKO11_0073.
  GDP <=> GTP. GTP + Pyruvate <=> GDP + Phosphoenolpyruvate (R00430, EC 2.7.1.40). Catalysed by pyruvate kinase: EKO11_1915, EKO11_2099.
  GTP <=> 3',5'-Cyclic GMP. GTP <=> 3',5'-Cyclic GMP + Diphosphate (R00434, EC 4.6.1.1). Catalysed by adenylate cyclase, class 1: EKO11_4553.
  GMP <=> Guanosine. ATP + Guanosine <=> ADP + GMP (R01228, EC 2.7.1.73). Catalysed by inosine kinase: EKO11_3370.
  Guanine <=> GMP. GMP + Diphosphate <=> Guanine + 5-Phospho-alpha-D-ribose 1-diphosphate (R01229, EC 2.4.2.22, 2.4.2.8). Catalysed by hypoxanthine phosphoribosyltransferase: EKO11_3791; xanthine phosphoribosyltransferase: EKO11_3569.
  Xanthine <=> Xanthosine 5'-phosphate. Xanthosine 5'-phosphate + Diphosphate <=> Xanthine + 5-Phospho-alpha-D-ribose 1-diphosphate (R02142, EC 2.4.2.22, 2.4.2.8). Catalysed by hypoxanthine phosphoribosyltransferase: EKO11_3791; xanthine phosphoribosyltransferase: EKO11_3569.
  Xanthosine 5'-phosphate <=> Xanthosine. Xanthosine 5'-phosphate + H2O <=> Xanthosine + Orthophosphate (R02719, EC 3.1.3.5). Catalysed by 5'-nucleotidase: EKO11_4041; 5'-nucleotidase: EKO11_3202; 5'/3'-nucleotidase: EKO11_1025; 5'-nucleotidase / UDP-sugar diphosphatase: EKO11_3367.
  Xanthosine <=> Xanthine. Xanthosine + Orthophosphate <=> Xanthine + alpha-D-Ribose 1-phosphate (R02297, EC 2.4.2.1). Catalysed by purine-nucleoside phosphorylase: EKO11_3930; purine/pyrimidine-nucleoside phosphorylase: EKO11_3457.
  dGTP <=> dGMP. dGTP + H2O <=> dGMP + Diphosphate (R01855, EC 3.6.1.-). Catalysed by XTP/dITP diphosphohydrolase: EKO11_0774.
  dGTP <=> Deoxyguanosine. dGTP + H2O <=> Deoxyguanosine + Triphosphate (R01856, EC 3.1.5.1). Catalysed by dGTPase: EKO11_3756.
  Deoxyguanosine <=> dGMP. dGMP + H2O <=> Deoxyguanosine + Orthophosphate (R01968, EC 3.1.3.5, 3.1.3.89). Catalysed by 5'-nucleotidase: EKO11_4041; 5'-nucleotidase: EKO11_3202; 5'/3'-nucleotidase: EKO11_1025; 5'-deoxynucleotidase: EKO11_1474; 5'-nucleotidase / UDP-sugar diphosphatase: EKO11_3367.
  Deoxyguanosine <=> Guanine. Deoxyguanosine + Orthophosphate <=> Guanine + 2-Deoxy-D-ribose 1-phosphate (R01969, EC 2.4.2.1). Catalysed by purine-nucleoside phosphorylase: EKO11_3930.
  GTP <=> dGTP. GTP + Formate <=> dGTP + CO2 + H2O (R11633, EC 1.1.98.6). Catalysed by ribonucleoside-triphosphate reductase (formate): EKO11_4073.
  Dihydrofolate <=> Folate. Dihydrofolate + NAD+ <=> Folate + NADH + H+ (R02235, EC 1.5.1.3). Catalysed by dihydrofolate reductase: EKO11_3864.
  Folate <=> Tetrahydrofolate. Tetrahydrofolate + 2 NAD+ <=> Folate + 2 NADH + 2 H+ (R00937, EC 1.5.1.3). Catalysed by dihydrofolate reductase: EKO11_3864.
  Tetrahydrofolate <=> 10-Formyltetrahydrofolate. 10-Formyltetrahydrofolate + H2O <=> Formate + Tetrahydrofolate (R00944, EC 3.5.1.10). Catalysed by formyltetrahydrofolate deformylase: EKO11_2620.
  Folinic acid <=> 5,10-Methenyltetrahydrofolate. ATP + Folinic acid + H+ <=> ADP + Orthophosphate + 5,10-Methenyltetrahydrofolate (R02301, EC 6.3.3.2). Catalysed by 5-formyltetrahydrofolate cyclo-ligase: EKO11_0820.
  Tetrahydrofolate <=> 10-Formyltetrahydrofolate. L-Methionyl-tRNA + 10-Formyltetrahydrofolate <=> Tetrahydrofolate + N-Formylmethionyl-tRNA (R03940, EC 2.1.2.9). Catalysed by methionyl-tRNA formyltransferase: EKO11_0444.
  Tetrahydrofolate <=> 5,10-Methenyltetrahydrofolate. 5'-Phosphoribosylglycinamide + 5,10-Methenyltetrahydrofolate + H2O <=> 5'-Phosphoribosyl-N-formylglycinamide + Tetrahydrofolate (R04326, EC 2.1.2.2). Catalysed by phosphoribosylglycinamide formyltransferase 1: EKO11_1234.
  Folate <=> Tetrahydrofolate. Tetrahydrofolate + 2 NADP+ <=> Folate + 2 NADPH + 2 H+ (R00940, EC 1.5.1.3). Catalysed by dihydrofolate reductase: EKO11_3864.
  Dihydrofolate <=> Folate. Dihydrofolate + NADP+ <=> Folate + NADPH + H+ (R02236, EC 1.5.1.3). Catalysed by dihydrofolate reductase: EKO11_3864.
  Hydrogen sulfide <=> Thiosulfate. Thiosulfate + Menaquinol <=> Sulfite + Hydrogen sulfide + Menaquinone (R10149, EC 1.8.5.5). Catalysed by thiosulfate reductase cytochrome b subunit: EKO11_2105.
  Thiosulfate <=> Sulfite. Thiosulfate + Cyanide ion <=> Sulfite + Thiocyanate (R01931, EC 2.8.1.1). Catalysed by thiosulfate/3-mercaptopyruvate sulfurtransferase: EKO11_1212; thiosulfate sulfurtransferase: EKO11_0319; thiosulfate sulfurtransferase: EKO11_2542.
  P1,P4-Bis(5'-adenosyl)tetraphosphate <=> ADP. P1,P4-Bis(5'-adenosyl)tetraphosphate + H2O <=> 2 ADP (R00125, EC 3.6.1.41). Catalysed by bis(5'-nucleosyl)-tetraphosphatase (symmetrical): EKO11_3863.
  AMP <=> Adenine. AMP + H2O <=> Adenine + D-Ribose 5-phosphate (R00182, EC 3.2.2.4). Catalysed by AMP nucleosidase: EKO11_1796; pyrimidine/purine-5'-nucleotide nucleosidase: EKO11_0973.
  Adenosine <=> Adenine. Adenosine + Orthophosphate <=> Adenine + alpha-D-Ribose 1-phosphate (R01561, EC 2.4.2.1). Catalysed by purine-nucleoside phosphorylase: EKO11_3930; purine-nucleoside/S-methyl-5'-thioadenosine phosphorylase / adenosine deaminase: EKO11_1144; purine/pyrimidine-nucleoside phosphorylase: EKO11_3457.
  AMP <=> Adenine. AMP + Diphosphate <=> Adenine + 5-Phospho-alpha-D-ribose 1-diphosphate (R00190, EC 2.4.2.7). Catalysed by adenine phosphoribosyltransferase: EKO11_3378.
  ATP <=> AMP. ATP + H2O <=> AMP + Diphosphate (R00087, EC 3.6.1.9). Catalysed by nucleoside triphosphate diphosphatase: EKO11_0987.
  ATP <=> 3',5'-Cyclic AMP. ATP <=> 3',5'-Cyclic AMP + Diphosphate (R00089, EC 4.6.1.1). Catalysed by adenylate cyclase, class 1: EKO11_4553.
  3',5'-Cyclic AMP <=> AMP. 3',5'-Cyclic AMP + H2O <=> AMP (R00191, EC 3.1.4.53). Catalysed by 3',5'-cyclic-AMP phosphodiesterase: EKO11_0686.
  dATP <=> dADP. dATP + Pyruvate <=> dADP + Phosphoenolpyruvate (R01138, EC 2.7.1.40). Catalysed by pyruvate kinase: EKO11_1915, EKO11_2099.
  dADP <=> dAMP. ATP + dAMP <=> ADP + dADP (R01547, EC 2.7.4.3). Catalysed by adenylate kinase: EKO11_3373.
  dAMP <=> Deoxyadenosine. dAMP + H2O <=> Deoxyadenosine + Orthophosphate (R02088, EC 3.1.3.5, 3.1.3.89). Catalysed by 5'-nucleotidase: EKO11_4041; 5'-nucleotidase: EKO11_3202; 5'/3'-nucleotidase: EKO11_1025; 5'-deoxynucleotidase: EKO11_1474; 5'-nucleotidase / UDP-sugar diphosphatase: EKO11_3367.
  Deoxyadenosine <=> Deoxyinosine. Deoxyadenosine + H2O <=> Deoxyinosine + Ammonia (R02556, EC 3.5.4.4). Catalysed by adenosine deaminase: EKO11_2153.
  Deoxyadenosine <=> Adenine. Deoxyadenosine + Orthophosphate <=> Adenine + 2-Deoxy-D-ribose 1-phosphate (R02557, EC 2.4.2.1). Catalysed by purine-nucleoside phosphorylase: EKO11_3930.
  ATP <=> dATP. ATP + Formate <=> dATP + CO2 + H2O (R11634, EC 1.1.98.6). Catalysed by ribonucleoside-triphosphate reductase (formate): EKO11_4073.
  Methanesulfonic acid <=> Sulfite. Methanesulfonic acid + Reduced FMN + Oxygen <=> FMN + Sulfite + H2O + Formaldehyde (R10206, EC 1.14.14.34, 1.14.14.5). Catalysed by FMN reductase: EKO11_2893; alkanesulfonate monooxygenase: EKO11_2895.
  Dimethyl sulfide <=> Dimethyl sulfoxide. Dimethyl sulfide + Menaquinone + H2O <=> Dimethyl sulfoxide + Menaquinol (R09501, EC 1.8.5.3). Catalysed by anaerobic dimethyl sulfoxide reductase subunit A: EKO11_2943; anaerobic dimethyl sulfoxide reductase subunit B: EKO11_2942; anaerobic dimethyl sulfoxide reductase subunit C: EKO11_2941.
  L-Methionine <=> L-Methionine S-oxide. L-Methionine + Thioredoxin disulfide + H2O <=> L-Methionine S-oxide + Thioredoxin (R02025, EC 1.8.4.14). Catalysed by L-methionine (R)-S-oxide reductase: EKO11_1939.
  Cob(I)yrinate a,c diamide <=> Adenosyl cobyrinate a,c diamide. Cob(I)yrinate a,c diamide + ATP <=> Adenosyl cobyrinate a,c diamide + Triphosphate (R05220, EC 2.5.1.17). Catalysed by cob(I)alamin adenosyltransferase: EKO11_2583.
  1-(5'-Phosphoribosyl)-5-amino-4-imidazolecarboxamide <=> 5-Amino-4-imidazolecarboxyamide. 1-(5'-Phosphoribosyl)-5-amino-4-imidazolecarboxamide + Diphosphate <=> 5-Amino-4-imidazolecarboxyamide + 5-Phospho-alpha-D-ribose 1-diphosphate (R04378, EC 2.4.2.7). Catalysed by adenine phosphoribosyltransferase: EKO11_3378.
  IMP <=> Inosine. ATP + Inosine <=> ADP + IMP (R01131, EC 2.7.1.73). Catalysed by inosine kinase: EKO11_3370.
  Hypoxanthine <=> Adenine. Adenine + H2O <=> Hypoxanthine + Ammonia (R01244, EC 3.5.4.2). Catalysed by adenine deaminase: EKO11_0038.
  Hypoxanthine <=> Deoxyinosine. Deoxyinosine + Orthophosphate <=> Hypoxanthine + 2-Deoxy-D-ribose 1-phosphate (R02748, EC 2.4.2.1). Catalysed by purine-nucleoside phosphorylase: EKO11_3930.
  IMP <=> Hypoxanthine. IMP + Diphosphate <=> Hypoxanthine + 5-Phospho-alpha-D-ribose 1-diphosphate (R01132, EC 2.4.2.8). Catalysed by hypoxanthine phosphoribosyltransferase: EKO11_3791.
  IMP <=> GMP. IMP + Ammonia + NADP+ <=> GMP + NADPH + H+ (R01134, EC 1.7.1.7). Catalysed by GMP reductase: EKO11_3811.
  Dimethylallyl diphosphate <=> tRNA containing 6-isopentenyladenosine. Dimethylallyl diphosphate + tRNA adenine <=> Diphosphate + tRNA containing 6-isopentenyladenosine (R01122, EC 2.5.1.75). Catalysed by tRNA dimethylallyltransferase: EKO11_4141.
  3-Methyl-2-oxobutanoic acid <=> L-Valine. L-Valine + Pyruvate <=> 3-Methyl-2-oxobutanoic acid + L-Alanine (R01215, EC 2.6.1.66). Catalysed by valine--pyruvate aminotransferase: EKO11_0154; alanine-synthesizing transaminase: EKO11_1475.
  2-Oxobutanoate <=> Propanoyl-CoA. 2-Oxobutanoate + CoA <=> Propanoyl-CoA + Formate (R06987, EC 2.3.1.54). Catalysed by formate C-acetyltransferase: EKO11_0603, EKO11_2934.
  alpha-D-Glucose <=> D-Fructose (R00878, EC 5.3.1.5). Catalysed by xylose isomerase: EKO11_0161.
  D-Fructose <=> D-Fructose 6-phosphate. ATP + D-Fructose <=> ADP + D-Fructose 6-phosphate (R00760, EC 2.7.1.4). Catalysed by fructokinase: EKO11_1356, EKO11_3454.
  D-Fructose 1-phosphate <=> Glycerone phosphate. D-Fructose 1-phosphate <=> Glycerone phosphate + D-Glyceraldehyde (R02568, EC 4.1.2.13). Catalysed by fructose-bisphosphate aldolase, class II: EKO11_0806; fructose-bisphosphate aldolase, class I: EKO11_1657.
  D-Fructose 1-phosphate <=> D-Fructose 1,6-bisphosphate. ATP + D-Fructose 1-phosphate <=> ADP + D-Fructose 1,6-bisphosphate (R13203, EC 2.7.1.56). Catalysed by 1-phosphofructokinase: EKO11_1586.
  D-Mannose <=> D-Mannose 6-phosphate. Protein N(pi)-phospho-L-histidine + D-Mannose <=> Protein histidine + D-Mannose 6-phosphate (R02630, EC 2.7.1.191). Catalysed by mannose PTS system EIIAB component: EKO11_1955; mannose PTS system EIIC component: EKO11_1954; mannose PTS system EIID component: EKO11_1953.
  D-Fructose <=> D-Fructose 1-phosphate. Protein N(pi)-phospho-L-histidine + D-Fructose <=> Protein histidine + D-Fructose 1-phosphate (R03232, EC 2.7.1.202). Catalysed by fructose PTS system EIIBC or EIIC component: EKO11_1587.
  alpha-D-Glucose <=> beta-D-Glucose (R01602, EC 5.1.3.3). Catalysed by aldose 1-epimerase: EKO11_3130, EKO11_4483.
  beta-D-Glucose <=> beta-D-Glucose 6-phosphate. ATP + beta-D-Glucose <=> ADP + beta-D-Glucose 6-phosphate (R01600, EC 2.7.1.2). Catalysed by glucokinase: EKO11_1330.
